AGORA2 Acinetobacter baumannii AB 2008 23 07 01 7: Transport, periplasmatic (part 2 of 2)
Organism: Acinetobacter baumannii AB 2008 23 07 01 7
305 reactions.

reaction | equation | compartment | EC | gene rule | PMID
GLYPROtex: Glycylproline diffusion extracellular to periplasm | Glycylproline [extracellular space] <=> Glycylproline [periplasm] | several | - | - | -
GLYPROabcpp: Glycyl-L-proline transport via ABC system, periplasmatic | ATP [cytosol] + Glycylproline [periplasm] + H2O [cytosol] => ADP [cytosol] + Glycylproline [cytosol] + H+ [cytosol] + phosphate [cytosol] | several | - | - | -
GLYTYRtex: Glycyl-L-tyrosine diffusion extracellular to periplasm | Glycyl-L-tyrosine [extracellular space] <=> Glycyl-L-tyrosine [periplasm] | several | - | - | -
GLYTYRabcpp: Glycyl-L-tyrosine transport via ABC system, periplasmatic | ATP [cytosol] + Glycyl-L-tyrosine [periplasm] + H2O [cytosol] => ADP [cytosol] + Glycyl-L-tyrosine [cytosol] + H+ [cytosol] + phosphate [cytosol] | several | - | - | -
GLYtex: Glycine diffusion extracellular to periplasm | Glycine [extracellular space] <=> Glycine [periplasm] | several | - | - | -
GLYt2rpp: Glycine Reversible Transport via Proton Symport, periplasmatic | Glycine [periplasm] + H+ [periplasm] <=> Glycine [cytosol] + H+ [cytosol] | several | - | - | -
H2Otex: Water diffusion extracellular to periplasm | H2O [extracellular space] <=> H2O [periplasm] | several | - | - | -
H2Otpp: H2O Transport via Diffusion, periplasmatic | H2O [periplasm] <=> H2O [cytosol] | several | - | - | -
HC00319tex: Malonate diffusion extracellular to periplasm | Malonate [extracellular space] <=> Malonate [periplasm] | several | - | - | -
MALNtpp: Transport of malonate [extraorganism-cytosol](secondary symport), periplasmatic | Malonate [periplasm] + Sodium [periplasm] <=> Malonate [cytosol] + Sodium [cytosol] | several | - | - | -
HDCAtex: Hexadecanoate (n-C16:0) diffusion extracellular to periplasm | Hexadecanoate (n-C16:0) [extracellular space] <=> Hexadecanoate (n-C16:0) [periplasm] | several | - | - | -
HDCAt2pp: Hexadecanoate transport via proton symport, periplasmatic | H+ [periplasm] + Hexadecanoate (n-C16:0) [periplasm] => H+ [cytosol] + Hexadecanoate (n-C16:0) [cytosol] | several | - | - | -
HEXStex: hexanesulfonate diffusion extracellular to periplasm | hexanesulfonate [extracellular space] <=> hexanesulfonate [periplasm] | several | - | - | -
HEXSabcpp: hexanesulfonate transport via ABC system, periplasmatic | ATP [cytosol] + H2O [cytosol] + hexanesulfonate [periplasm] => ADP [cytosol] + H+ [cytosol] + hexanesulfonate [cytosol] + phosphate [cytosol] | several | - | - | -
HG2abcpp: Mercury (Hg+2) ABC transporter, periplasmatic | ATP [cytosol] + H2O [cytosol] + Hg2+ [cytosol] => ADP [cytosol] + H+ [cytosol] + Hg2+ [periplasm] + phosphate [cytosol] | several | - | - | -
HG2tex: Hg2+ diffusion extracellular to periplasm | Hg2+ [extracellular space] <=> Hg2+ [periplasm] | several | - | - | -
HIS_Ltex: L-histidine diffusion extracellular to periplasm | L-histidine [extracellular space] <=> L-histidine [periplasm] | several | - | - | -
HISCAT1pp: Transport of L-Histidine by Y+ Transporter, periplasmatic | L-histidine [cytosol] <=> L-histidine [periplasm] | several | - | - | -
HISabcpp: L-histidine transport via ABC system, periplasmatic | ATP [cytosol] + H2O [cytosol] + L-histidine [periplasm] => ADP [cytosol] + H+ [cytosol] + L-histidine [cytosol] + phosphate [cytosol] | several | 3.6.3.21 | - | -
HISt2pp: L histidine transport in via proton symport, periplasmatic | H+ [periplasm] + L-histidine [periplasm] => H+ [cytosol] + L-histidine [cytosol] | several | - | - | -
HXANtex: Hypoxanthine diffusion extracellular to periplasm | Hypoxanthine [extracellular space] <=> Hypoxanthine [periplasm] | several | - | - | -
HYXNtpp: Hypoxanthine Transport, periplasmatic | Hypoxanthine [periplasm] <=> Hypoxanthine [cytosol] | several | - | - | -
Htex: proton diffusion extracellular to periplasm | H+ [extracellular space] <=> H+ [periplasm] | several | - | - | -
ILE_Ltex: L-isoleucine diffusion extracellular to periplasm | L-isoleucine [extracellular space] <=> L-isoleucine [periplasm] | several | - | - | -
ILEt2rpp: L-isoleucine reversible transport via proton symport, periplasmatic | H+ [periplasm] + L-isoleucine [periplasm] <=> H+ [cytosol] + L-isoleucine [cytosol] | several | - | - | -
ISETACtex: Isethionic acid diffusion extracellular to periplasm | Isethionic acid [extracellular space] <=> Isethionic acid [periplasm] | several | - | - | -
ISETACabcpp: isethionate transport via ABC system, periplasmatic | ATP [cytosol] + H2O [cytosol] + Isethionic acid [periplasm] => ADP [cytosol] + H+ [cytosol] + Isethionic acid [cytosol] + phosphate [cytosol] | several | - | - | -
LAC_Dtex: D-lactate diffusion extracellular to periplasm | D-lactate [extracellular space] <=> D-lactate [periplasm] | several | - | - | -
D_LACt2pp: D-Lactate Transport via Proton Symport, periplasmatic | H+ [periplasm] + D-lactate [periplasm] <=> H+ [cytosol] + D-lactate [cytosol] | several | - | - | -
LAC_Ltex: L-lactate diffusion extracellular to periplasm | L-lactate [extracellular space] <=> L-lactate [periplasm] | several | - | - | -
L_LACt2rpp: L-Lactate Reversible Transport via Proton Symport, periplasmatic | H+ [periplasm] + L-lactate [periplasm] <=> H+ [cytosol] + L-lactate [cytosol] | several | - | - | -
LCYSTtex: L-cysteate(1-) diffusion extracellular to periplasm | L-cysteate(1-) [extracellular space] <=> L-cysteate(1-) [periplasm] | several | - | - | -
LCYSTabcpp: L-cysteate transport via ABC system, periplasmatic | L-cysteate(1-) [periplasm] + ATP [cytosol] + H2O [cytosol] => L-cysteate(1-) [cytosol] + ADP [cytosol] + H+ [cytosol] + phosphate [cytosol] | several | - | - | -
LEU_Ltex: L-leucine diffusion extracellular to periplasm | L-leucine [extracellular space] <=> L-leucine [periplasm] | several | - | - | -
LEUt2rpp: L-leucine reversible transport via proton symport, periplasmatic | H+ [periplasm] + L-leucine [periplasm] <=> H+ [cytosol] + L-leucine [cytosol] | several | - | - | -
LYS_Ltex: L-lysine diffusion extracellular to periplasm | L-lysine [extracellular space] <=> L-lysine [periplasm] | several | - | - | -
LYSt3pp: L-lysine transport out via proton antiport (cytoplasm to extracellular), periplasmatic | H+ [periplasm] + L-lysine [cytosol] => H+ [cytosol] + L-lysine [periplasm] | several | - | - | -
MALTtex: Maltose diffusion extracellular to periplasm | Maltose [extracellular space] <=> Maltose [periplasm] | several | - | - | -
MALTptspp: maltose transport via PEP:Pyr PTS, periplasmatic | Maltose [periplasm] + Phosphoenolpyruvate [cytosol] => Maltose 6-phosphate [cytosol] + Pyruvate [cytosol] | several | - | - | -
MAL_Ltex: (S)-malate(2-) diffusion extracellular to periplasm | L-malate [extracellular space] <=> L-malate [periplasm] | several | - | - | -
MALt2_2pp: Malate transport via proton symport (2 H), periplasmatic | 2 H+ [periplasm] + L-malate [periplasm] => 2 H+ [cytosol] + L-malate [cytosol] | several | - | - | -
MALt2rpp: L-malate reversible transport via proton symport, periplasmatic | H+ [periplasm] + L-malate [periplasm] <=> H+ [cytosol] + L-malate [cytosol] | several | - | - | -
MANtex: D-Mannose diffusion extracellular to periplasm | D-Mannose [extracellular space] <=> D-Mannose [periplasm] | several | - | - | -
MANptspp: D-mannose transport via PEP:Pyr PTS, periplasmatic | D-Mannose [periplasm] + Phosphoenolpyruvate [cytosol] => D-Mannose 6-phosphate [cytosol] + Pyruvate [cytosol] | several | - | - | -
MEOHtex: methanol diffusion extracellular to periplasm | methanol [extracellular space] <=> methanol [periplasm] | several | - | - | -
MEOHt2pp: Methanol Diffusion, periplasmatic | methanol [periplasm] <=> methanol [cytosol] | several | - | - | -
METALAtex: L-methionyl-L-alanine diffusion extracellular to periplasm | L-methionyl-L-alanine [extracellular space] <=> L-methionyl-L-alanine [periplasm] | several | - | - | -
METALAabcpp: L-methionyl-L-alanine transport via ABC system, periplasmatic | ATP [cytosol] + H2O [cytosol] + L-methionyl-L-alanine [periplasm] => ADP [cytosol] + H+ [cytosol] + L-methionyl-L-alanine [cytosol] + phosphate [cytosol] | several | - | - | -
METSOX_R_Ltex: L-methionine-R-sulfoxide diffusion extracellular to periplasm | L-methionine-R-sulfoxide [extracellular space] <=> L-methionine-R-sulfoxide [periplasm] | several | - | - | -
METSOX2abcpp: L-methionine R-oxide transport via ABC system, periplasmatic | ATP [cytosol] + H2O [cytosol] + L-methionine-R-sulfoxide [periplasm] => ADP [cytosol] + H+ [cytosol] + L-methionine-R-sulfoxide [cytosol] + phosphate [cytosol] | several | - | - | -
METSOX_S_Ltex: L-Methionine Sulfoxide diffusion extracellular to periplasm | L-Methionine Sulfoxide [extracellular space] <=> L-Methionine Sulfoxide [periplasm] | several | - | - | -
METSOX1abcpp: L-methionine S-oxide transport via ABC system, periplasmatic | ATP [cytosol] + H2O [cytosol] + L-Methionine Sulfoxide [periplasm] => ADP [cytosol] + H+ [cytosol] + L-Methionine Sulfoxide [cytosol] + phosphate [cytosol] | several | - | - | -
MET_Dtex: D-Methionine diffusion extracellular to periplasm | D-Methionine [extracellular space] <=> D-Methionine [periplasm] | several | - | - | -
METDabcpp: D-methionine transport via ABC system, periplasmatic | ATP [cytosol] + H2O [cytosol] + D-Methionine [periplasm] => ADP [cytosol] + H+ [cytosol] + D-Methionine [cytosol] + phosphate [cytosol] | several | - | - | -
MET_Ltex: L-methionine diffusion extracellular to periplasm | L-methionine [extracellular space] <=> L-methionine [periplasm] | several | - | - | -
METabcpp: L-methionine transport via ABC system, periplasmatic | ATP [cytosol] + H2O [cytosol] + L-methionine [periplasm] => ADP [cytosol] + H+ [cytosol] + L-methionine [cytosol] + phosphate [cytosol] | several | - | - | -
MG2tex: magnesium diffusion extracellular to periplasm | magnesium [extracellular space] <=> magnesium [periplasm] | several | - | - | -
MG2abcpp: magnesium transport via ABC system, periplasmatic | ATP [cytosol] + H2O [cytosol] + magnesium [periplasm] => ADP [cytosol] + H+ [cytosol] + magnesium [cytosol] + phosphate [cytosol] | several | - | - | -
MGt5pp: magnesium transport in/out via permease (no H+), periplasmatic | magnesium [cytosol] <=> magnesium [periplasm] | several | - | - | -
MK8tpp: Menaquinone Secretion/ Uptake (Menaquinone 8), periplasmatic | Menaquinone 8 [cytosol] <=> Menaquinone 8 [periplasm] | several | - | - | -
MQN8tex: Menaquinone 8 diffusion extracellular to periplasm | Menaquinone 8 [extracellular space] <=> Menaquinone 8 [periplasm] | several | - | - | -
MN2tex: Mn2+ diffusion extracellular to periplasm | Mn2+ [extracellular space] <=> Mn2+ [periplasm] | several | - | - | -
MNt2pp: manganese transport in via proton symport, periplasmatic | H+ [periplasm] + Mn2+ [periplasm] => H+ [cytosol] + Mn2+ [cytosol] | several | - | - | -
MNLtex: D-Mannitol diffusion extracellular to periplasm | D-Mannitol [extracellular space] <=> D-Mannitol [periplasm] | several | - | - | -
MNLptspp: mannitol transport via PEP:Pyr PTS, periplasmatic | D-Mannitol [periplasm] + Phosphoenolpyruvate [cytosol] => D-Mannitol 1-phosphate [cytosol] + Pyruvate [cytosol] | several | - | - | -
MOPStex: 3-(n-Morpholino)Propanesulfonic Acid diffusion extracellular to periplasm | 3-(n-Morpholino)Propanesulfonic Acid [extracellular space] <=> 3-(n-Morpholino)Propanesulfonic Acid [periplasm] | several | - | - | -
MOPSabcpp: MOPS transport via ABC system, periplasmatic | ATP [cytosol] + H2O [cytosol] + 3-(n-Morpholino)Propanesulfonic Acid [periplasm] => ADP [cytosol] + H+ [cytosol] + 3-(n-Morpholino)Propanesulfonic Acid [cytosol] + phosphate [cytosol] | several | - | - | -
MSO3tex: methanesulfonate diffusion extracellular to periplasm | methanesulfonate [extracellular space] <=> methanesulfonate [periplasm] | several | - | - | -
MSO3abcpp: methanesulfonate transport via ABC system (periplasm), periplasmatic | ATP [cytosol] + H2O [cytosol] + methanesulfonate [periplasm] => ADP [cytosol] + H+ [cytosol] + methanesulfonate [cytosol] + phosphate [cytosol] | several | - | - | -
NA1tex: Sodium diffusion extracellular to periplasm | Sodium [extracellular space] <=> Sodium [periplasm] | several | - | - | -
NACtex: Nicotinate diffusion extracellular to periplasm | Nicotinate [extracellular space] <=> Nicotinate [periplasm] | several | - | - | -
NACUPpp: Uptake of Nicotinic Acid , periplasmatic | Nicotinate [periplasm] => Nicotinate [cytosol] | several | - | - | -
NCHLPHNCLtex: Nitrosochloramphenicol diffusion extracellular to periplasm | Nitrosochloramphenicol [extracellular space] <=> Nitrosochloramphenicol [periplasm] | several | - | - | -
tNCAPpp: Nitrosochloramphenicol transport, reversible, hypothetical reaction, periplasmatic | Nitrosochloramphenicol [periplasm] <=> Nitrosochloramphenicol [cytosol] | several | - | - | -
NH4tbpp: Transport of Ammonium ion, periplasmatic | Ammonium [periplasm] <=> Ammonium [cytosol] | several | - | - | -
NH4tex: Ammonium diffusion extracellular to periplasm | Ammonium [extracellular space] <=> Ammonium [periplasm] | several | - | - | -
NO2tex: Nitrite diffusion extracellular to periplasm | Nitrite [extracellular space] <=> Nitrite [periplasm] | several | - | - | -
NO3tex: Nitrate diffusion extracellular to periplasm | Nitrate [extracellular space] <=> Nitrate [periplasm] | several | - | - | -
NO3abcpp: nitrate transport via ABC system, periplasmatic | ATP [cytosol] + H2O [cytosol] + Nitrate [periplasm] => ADP [cytosol] + H+ [cytosol] + Nitrate [cytosol] + phosphate [cytosol] | several | 3.6.3.26 | - | -
NO3t2pp: nitrate transport in via proton symport, periplasmatic | H+ [periplasm] + Nitrate [periplasm] => H+ [cytosol] + Nitrate [cytosol] | several | - | - | -
NZPtex: Nitrazepam, Benzalin, Neozepam diffusion extracellular to periplasm | Nitrazepam, Benzalin, Neozepam [extracellular space] <=> Nitrazepam, Benzalin, Neozepam [periplasm] | several | - | - | -
tNZPpp: Nitrazepam transport, reversible, hypothetical reaction, periplasmatic | Nitrazepam, Benzalin, Neozepam [periplasm] <=> Nitrazepam, Benzalin, Neozepam [cytosol] | several | - | - | -
O2t5ipp: O2 transport in via diffusion, periplasmatic | O2 [periplasm] => O2 [cytosol] | several | - | - | -
O2tex: O2 diffusion extracellular to periplasm | O2 [extracellular space] <=> O2 [periplasm] | several | - | - | -
OCDCAtex: octadecanoate (n-C18:0) diffusion extracellular to periplasm | octadecanoate (n-C18:0) [extracellular space] <=> octadecanoate (n-C18:0) [periplasm] | several | - | - | -
OCDCAt2pp: Octadecanoate transport via proton symport, periplasmatic | H+ [periplasm] + octadecanoate (n-C18:0) [periplasm] => H+ [cytosol] + octadecanoate (n-C18:0) [cytosol] | several | - | - | -
OXAtepp: Oxalate secretion by diffusion, periplasmatic | oxalate(2-) [cytosol] => oxalate(2-) [periplasm] | several | - | - | -
OXAtex: oxalate(2-) diffusion extracellular to periplasm | oxalate(2-) [extracellular space] <=> oxalate(2-) [periplasm] | several | - | - | -
PACtex: phenylacetate diffusion extracellular to periplasm | phenylacetate [extracellular space] <=> phenylacetate [periplasm] | several | - | - | -
PACt2rpp: phenylacetate transport in via proton symporter, periplasmatic | H+ [periplasm] + phenylacetate [periplasm] <=> H+ [cytosol] + phenylacetate [cytosol] | several | - | - | -
PBtex: Lead diffusion extracellular to periplasm | Lead [extracellular space] <=> Lead [periplasm] | several | - | - | -
PBtpp: Lead (Pb+2) ABC transporter, periplasmatic | ATP [cytosol] + H2O [cytosol] + Lead [cytosol] => ADP [cytosol] + H+ [cytosol] + Lead [periplasm] + phosphate [cytosol] | several | - | - | -
PHEMEtex: Protoheme diffusion extracellular to periplasm | Protoheme [extracellular space] <=> Protoheme [periplasm] | several | - | - | -
HEMEtipp: Heme transport via ABC system, periplasmatic | ATP [cytosol] + H2O [cytosol] + Protoheme [periplasm] => ADP [cytosol] + H+ [cytosol] + Protoheme [cytosol] + phosphate [cytosol] | several | - | - | -
PHE_Ltex: L-phenylalanine diffusion extracellular to periplasm | L-phenylalanine [extracellular space] <=> L-phenylalanine [periplasm] | several | - | - | -
PHEt2pp: L-phenylalanine transport via proton symport, periplasmatic | H+ [periplasm] + L-phenylalanine [periplasm] => H+ [cytosol] + L-phenylalanine [cytosol] | several | - | - | -
PHEtecpp: Transport of L-Phenylalanine  via Diffusion, periplasmatic | L-phenylalanine [periplasm] <=> L-phenylalanine [cytosol] | several | - | - | -
PHPYRtex: keto-phenylpyruvate diffusion extracellular to periplasm | keto-phenylpyruvate [extracellular space] <=> keto-phenylpyruvate [periplasm] | several | - | - | -
PHPYRt2rpp: Phenylpyruvate transport in via proton symport reversible, periplasmatic | H+ [periplasm] + keto-phenylpyruvate [periplasm] <=> H+ [cytosol] + keto-phenylpyruvate [cytosol] | several | - | - | -
PIMEtex: Pimelate diffusion extracellular to periplasm | Pimelate [extracellular space] <=> Pimelate [periplasm] | several | - | - | -
PIMEtrpp: pimelate transport via diffusion, reversible, periplasmatic | Pimelate [periplasm] <=> Pimelate [cytosol] | several | - | - | -
PIabcpp: phosphate transport via ABC system, periplasmatic | ATP [cytosol] + H2O [cytosol] + phosphate [periplasm] => ADP [cytosol] + H+ [cytosol] + 2 phosphate [cytosol] | several | - | - | -
PIt6bipp: PIt6b irreversible, periplasmatic | H+ [periplasm] + phosphate [periplasm] => H+ [cytosol] + phosphate [cytosol] | several | - | - | -
PIt7irpp: PIt7ir, periplasmatic | 3 Sodium [periplasm] + phosphate [periplasm] => 3 Sodium [cytosol] + phosphate [cytosol] | several | - | - | -
PItex: hydrogenphosphate diffusion extracellular to periplasm | phosphate [extracellular space] <=> phosphate [periplasm] | several | - | - | -
PNTO_Rtex: (R)-Pantothenate diffusion extracellular to periplasm | (R)-Pantothenate [extracellular space] <=> (R)-Pantothenate [periplasm] | several | - | - | -
PNTOt4pp: Pantothenate sodium symporter, periplasmatic | Sodium [periplasm] + (R)-Pantothenate [periplasm] => Sodium [cytosol] + (R)-Pantothenate [cytosol] | several | - | - | -
PPIt2epp: Diphosphate export via proton symport, periplasmatic | H+ [cytosol] + Diphosphate [cytosol] => H+ [periplasm] + Diphosphate [periplasm] | several | - | - | -
PPItex: Diphosphate diffusion extracellular to periplasm | Diphosphate [extracellular space] <=> Diphosphate [periplasm] | several | - | - | -
PRO_Ltex: L-proline diffusion extracellular to periplasm | L-proline [extracellular space] <=> L-proline [periplasm] | several | - | - | -
PROPAT4tepp: Transport of Proline via Pat4, periplasmatic | L-proline [periplasm] <=> L-proline [cytosol] | several | - | - | -
PROabcpp: L-proline transport via ABC system, periplasmatic | ATP [cytosol] + H2O [cytosol] + L-proline [periplasm] => ADP [cytosol] + H+ [cytosol] + phosphate [cytosol] + L-proline [cytosol] | several | - | - | -
PROt2pp: L proline transport in via proton symport, periplasmatic | H+ [periplasm] + L-proline [periplasm] => H+ [cytosol] + L-proline [cytosol] | several | - | - | -
PROt4pp: Na+/Proline-L Symporter, periplasmatic | Sodium [periplasm] + L-proline [periplasm] => Sodium [cytosol] + L-proline [cytosol] | several | - | - | -
RIBFLVtex: Riboflavin diffusion extracellular to periplasm | Riboflavin [extracellular space] <=> Riboflavin [periplasm] | several | - | - | -
RIBFLVt2rpp: riboflavin transport in via proton symport reversible, periplasmatic | H+ [periplasm] + Riboflavin [periplasm] <=> H+ [cytosol] + Riboflavin [cytosol] | several | - | - | -
SALCNtex: Salicin diffusion extracellular to periplasm | Salicin [extracellular space] <=> Salicin [periplasm] | several | - | - | -
SALCptspp: salicin transport via PEP:Pyr PTS, periplasmatic | Phosphoenolpyruvate [cytosol] + Salicin [periplasm] => Pyruvate [cytosol] + Salicin 6-phosphate [cytosol] | several | - | - | -
SBT_Dtex: D-glucitol diffusion extracellular to periplasm | D-glucitol [extracellular space] <=> D-glucitol [periplasm] | several | - | - | -
SBTptspp: D sorbitol transport via PEPPyr PTS, periplasmatic | Phosphoenolpyruvate [cytosol] + D-glucitol [periplasm] => Pyruvate [cytosol] + D-Sorbitol 6-phosphate [cytosol] | several | - | - | -
SER_Dtex: D-serine diffusion extracellular to periplasm | D-serine [extracellular space] <=> D-serine [periplasm] | several | - | - | -
DSERt2rpp: d_Serine transport via proton symport, periplasmatic | H+ [periplasm] + D-serine [periplasm] <=> H+ [cytosol] + D-serine [cytosol] | several | - | - | -
SER_Ltex: L-serine diffusion extracellular to periplasm | L-serine [extracellular space] <=> L-serine [periplasm] | several | - | - | -
SERt2rpp: L-serine reversible transport via proton symport, periplasmatic | H+ [periplasm] + L-serine [periplasm] <=> H+ [cytosol] + L-serine [cytosol] | several | - | - | -
SO4tex: sulfate diffusion extracellular to periplasm | sulfate [extracellular space] <=> sulfate [periplasm] | several | - | - | -
SO4t2pp: sulfate transport in via proton symport, periplasmatic | H+ [periplasm] + sulfate [periplasm] <=> H+ [cytosol] + sulfate [cytosol] | several | - | - | -
SULabcpp: sulfate transport via ABC system, periplasmatic | ATP [cytosol] + H2O [cytosol] + sulfate [periplasm] => ADP [cytosol] + H+ [cytosol] + phosphate [cytosol] + sulfate [cytosol] | several | 3.6.3.25 | - | -
SPMDtex: Spermidine diffusion extracellular to periplasm | Spermidine [extracellular space] <=> Spermidine [periplasm] | several | - | - | -
SPMDabcpp: spermidine transport via ABC system, periplasmatic | ATP [cytosol] + H2O [cytosol] + Spermidine [periplasm] => ADP [cytosol] + H+ [cytosol] + phosphate [cytosol] + Spermidine [cytosol] | several | 3.6.3.31 | - | -
SUCCtex: Succinate diffusion extracellular to periplasm | Succinate [extracellular space] <=> Succinate [periplasm] | several | - | - | -
SUCCt2_2pp: succinate transport via proton symport (2 H), periplasmatic | 2 H+ [periplasm] + Succinate [periplasm] => 2 H+ [cytosol] + Succinate [cytosol] | several | - | - | -
SUCCtpp: Succinate transport via diffusion, periplasmatic | Succinate [cytosol] <=> Succinate [periplasm] | several | - | - | -
SUCRtex: Sucrose diffusion extracellular to periplasm | Sucrose [extracellular space] <=> Sucrose [periplasm] | several | - | - | -
SUCptspp: sucrose transport via PEP:Pyr PTS, periplasmatic | Phosphoenolpyruvate [cytosol] + Sucrose [periplasm] => Pyruvate [cytosol] + Sucrose 6-phosphate [cytosol] | several | - | - | -
SULFACtex: sulfoacetate diffusion extracellular to periplasm | sulfoacetate [extracellular space] <=> sulfoacetate [periplasm] | several | - | - | -
SULFACabcpp: sulfoacetate transport via ABC system, periplasmatic | ATP [cytosol] + H2O [cytosol] + sulfoacetate [periplasm] => ADP [cytosol] + H+ [cytosol] + phosphate [cytosol] + sulfoacetate [cytosol] | several | - | - | -
TAURtex: Taurine diffusion extracellular to periplasm | Taurine [extracellular space] <=> Taurine [periplasm] | several | - | - | -
TAURabcpp: taurine transport via ABC system, periplasmatic | ATP [cytosol] + H2O [cytosol] + Taurine [periplasm] => ADP [cytosol] + H+ [cytosol] + phosphate [cytosol] + Taurine [cytosol] | several | 3.6.3.36 | - | -
THMtex: Thiamin diffusion extracellular to periplasm | Thiamin [extracellular space] <=> Thiamin [periplasm] | several | - | - | -
THMt3pp: Thiamine Transport in via Proton Antiport, periplasmatic | H+ [cytosol] + Thiamin [periplasm] <=> H+ [periplasm] + Thiamin [cytosol] | several | - | - | -
TREtex: Trehalose diffusion extracellular to periplasm | Trehalose [extracellular space] <=> Trehalose [periplasm] | several | - | - | -
TREptspp: trehalose transport via PEP:Pyr PTS, periplasmatic | Phosphoenolpyruvate [cytosol] + Trehalose [periplasm] => Pyruvate [cytosol] + alpha,alpha-Trehalose 6-phosphate [cytosol] | several | 2.7.1.69 | - | -
TRP_Ltex: L-tryptophan diffusion extracellular to periplasm | L-tryptophan [extracellular space] <=> L-tryptophan [periplasm] | several | - | - | -
TRPt2rpp: L-tryptophan reversible transport via proton symport, periplasmatic | H+ [periplasm] + L-tryptophan [periplasm] <=> H+ [cytosol] + L-tryptophan [cytosol] | several | - | - | -
TSULtex: thiosulfate(2-) diffusion extracellular to periplasm | thiosulfate(2-) [extracellular space] <=> thiosulfate(2-) [periplasm] | several | - | - | -
TSULabcpp: thiosulfate transport via ABC system, periplasmatic | ATP [cytosol] + H2O [cytosol] + thiosulfate(2-) [periplasm] => ADP [cytosol] + H+ [cytosol] + phosphate [cytosol] + thiosulfate(2-) [cytosol] | several | 3.6.3.25 | - | -
TTDCAtex: tetradecanoate (n-C14:0) diffusion extracellular to periplasm | tetradecanoate (n-C14:0) [extracellular space] <=> tetradecanoate (n-C14:0) [periplasm] | several | - | - | -
TTDCAt2pp: Tetradecanoate transport via proton symport, periplasmatic | H+ [periplasm] + tetradecanoate (n-C14:0) [periplasm] => H+ [cytosol] + tetradecanoate (n-C14:0) [cytosol] | several | - | - | -
TYR_Ltex: L-tyrosine diffusion extracellular to periplasm | L-tyrosine [extracellular space] <=> L-tyrosine [periplasm] | several | - | - | -
TYRt2rpp: L-tyrosine reversible transport via proton symport, periplasmatic | H+ [periplasm] + L-tyrosine [periplasm] <=> H+ [cytosol] + L-tyrosine [cytosol] | several | - | - | -
URAtex: uracil diffusion extracellular to periplasm | uracil [extracellular space] <=> uracil [periplasm] | several | - | - | -
URAt2pp: uracil transport in via proton symport, periplasmatic | H+ [periplasm] + uracil [periplasm] => H+ [cytosol] + uracil [cytosol] | several | - | - | -
VAL_Ltex: L-valine diffusion extracellular to periplasm | L-valine [extracellular space] <=> L-valine [periplasm] | several | - | - | -
VALt2rpp: L-valine reversible transport via proton symport, periplasmatic | H+ [periplasm] + L-valine [periplasm] <=> H+ [cytosol] + L-valine [cytosol] | several | - | - | -
XANtex: Xanthine diffusion extracellular to periplasm | Xanthine [extracellular space] <=> Xanthine [periplasm] | several | - | - | -
XANt2pp: xanthine transport in via proton symport, periplasmatic | H+ [periplasm] + Xanthine [periplasm] => H+ [cytosol] + Xanthine [cytosol] | several | - | - | -